One subsystem of Lactobacillus plantarum strain Lp90 (Tjmoutinho/Lactobacillus), a genome-scale metabolic model of Lactiplantibacillus plantarum: 13 reactions and 17 genes.
The model file names no subsystems; reactions are grouped by the subsystem or pathway that their identifiers have in BiGG, VMH, KEGG or MetaCyc, so a group may be only a fragment of its pathway.

1. Xylitol:NAD+ 2-oxidoreductase (D-xylulose-forming), EC 1.1.1.9
   NAD + Xylitol <-> NADH + H+ + D-Lyxulose  (cytosol)
   Genes: 1590_._142_._peg_._1645

2. D-xylose aldose-ketose-isomerase, EC 5.3.1.5
   Xylose <-> D-Lyxulose  (cytosol)
   Genes: 1590_._142_._peg_._2290

3. ATP:D-ribulose 5-phosphotransferase, EC 2.7.1.16, 2.7.1.47
   ATP + D-Ribulose <-> ADP + H+ + D-Ribulose5-phosphate  (cytosol)
   Genes: 1590_._142_._peg_._3138 or 1590_._142_._peg_._116

4. UTP:alpha-D-glucose-1-phosphate uridylyltransferase, EC 2.7.7.9
   UTP + Glucose-1-phosphate <-> PPi + UDP-glucose  (cytosol)
   Genes: 1590_._142_._peg_._621

5. rxn05122, EC 3.2.1.67
   H2O + Digalacturonate <-> 2 D-Galacturonate  (cytosol)
   Genes: 1590_._142_._peg_._3209

6. 2-Dehydro-3-deoxy-D-gluconate:NAD+ 5-oxidoreductase, EC 1.1.1.125, 1.1.1.127
   NAD + 2-keto-3-deoxygluconate <-> NADH + H+ + 2,5-Diketo-3-deoxy-D-gluconate  (cytosol)
   Genes: 1590_._142_._peg_._3095 or 1590_._142_._peg_._3095

7. ATP:L-xylulose 1-phosphotransferase, EC 2.7.1.5
   ATP + L-Lyxulose <-> ADP + H+ + L-Xylulose 1-phosphate  (cytosol)
   Genes: 1590_._142_._peg_._3173

8. L-xylulose 1-phosphate glycolaldehyde-lyase (glycerone-phosphate-forming), EC 4.1.2.19
   L-Xylulose 1-phosphate <-> Glycerone-phosphate + Glycolaldehyde  (cytosol)
   Genes: 1590_._142_._peg_._2407 or 1590_._142_._peg_._3133

9. L-Arabitol:NADP+ 1-oxidoreductase, EC 1.1.1.21
   NADP + L-Lyxitol <-> NADPH + H+ + L-Arabinose  (cytosol)
   Genes: 1590_._142_._peg_._138 or 1590_._142_._peg_._3007

10. L-Arabinose aldose-ketose-isomerase, EC 5.3.1.4
   L-Arabinose <-> L-Ribulose  (cytosol)
   Genes: 1590_._142_._peg_._3136 or 1590_._142_._peg_._2194

11. ATP:L-ribulose 5-phosphotransferase, EC 2.7.1.16
   ATP + L-Ribulose <-> ADP + H+ + L-ribulose-5-phosphate  (cytosol)
   Genes: 1590_._142_._peg_._3138

12. L-ribulose-5-phosphate 4-epimerase, EC 5.1.3.4
   L-ribulose-5-phosphate <-> D-Xylulose5-phosphate  (cytosol)
   Genes: 1590_._142_._peg_._3137

13. L-ribulose-5-phosphate 3-epimerase, EC 5.-.-.-, 5.1.3.1, 5.1.3.22
   L-ribulose-5-phosphate <-> L-Xylulose 5-phosphate  (cytosol)
   Genes: 1590_._142_._peg_._3083 or 1590_._142_._peg_._684

Genes: 1590_._142_._peg_._1645, 1590_._142_._peg_._3137, 1590_._142_._peg_._3138, 1590_._142_._peg_._116, 1590_._142_._peg_._3136, 1590_._142_._peg_._2194, 1590_._142_._peg_._2290, 1590_._142_._peg_._621, 1590_._142_._peg_._3209, 1590_._142_._peg_._3095, 1590_._142_._peg_._3173, 1590_._142_._peg_._3083, 1590_._142_._peg_._684, 1590_._142_._peg_._138, 1590_._142_._peg_._3007, 1590_._142_._peg_._2407, 1590_._142_._peg_._3133

Subsystem: Pentose and glucuronate interconversions